One subsystem of . (ModelSEED/MicrobiomeNotebooks), a genome-scale metabolic model of [Clostridium] saccharolyticum WM1: 6 reactions and 4 genes.
The model file names no subsystems; reactions are grouped by the subsystem or pathway that their identifiers have in BiGG, VMH, KEGG or MetaCyc, so a group may be only a fragment of its pathway.

1. 3-oxo-glutaryl-[acp] methyl ester synthase
   Malonyl-acyl-carrierprotein- + Malonyl-acp-methyl-ester <-> CO2 + ACP + 3-Ketoglutaryl-ACP-methyl-ester  (cytosol)
   Genes: CNGHJF_00230

2. 3-oxo-glutaryl-[acp] methyl ester reductase, EC 1.1.1.100
   NADPH + H+ + 3-Ketoglutaryl-ACP-methyl-ester <-> NADP + 3-Hydroxyglutaryl-ACP-methyl-ester  (cytosol)
   Genes: CNGHJF_00225

3. RXN-11477, EC 4.2.1.59
   3-Hydroxyglutaryl-ACP-methyl-ester -> H2O + Enoylglutaryl-ACP-methyl-esters  (cytosol)
   Genes: CNGHJF_00240

4. 3-oxo-pimeloyl-[acp] methyl ester reductase, EC 1.1.1.100
   NADPH + H+ + 3-Ketopimeloyl-ACP-methyl-esters <-> NADP + 3-hydroxypimeloyl-ACP-methyl-esters  (cytosol)
   Genes: CNGHJF_00225 or CNGHJF_00225

5. RXN-11481, EC 4.2.1.59
   3-hydroxypimeloyl-ACP-methyl-esters -> H2O + Enoylpimeloyl-ACP-methyl-esters  (cytosol)
   Genes: CNGHJF_00240

6. RXN-11482, EC 1.3.1.10
   NADPH + H+ + Enoylpimeloyl-ACP-methyl-esters <-> NADP + O-[S-(6-methoxycarbonylhexanoyl)pantetheine-4'-phosphoryl]-L-serine(1-) residue  (cytosol)
   Genes: CNGHJF_00215

Genes: CNGHJF_00225, CNGHJF_00230, CNGHJF_00240, CNGHJF_00215

Subsystem: biotin biosynthesis I